One subsystem of SRR9222102.asm1 (Gibbons-Lab/2021_microbiome_course_data), a genome-scale metabolic model of an organism or community that the file does not name: 36 reactions and 26 genes.
The model file names no subsystems; reactions are grouped by the subsystem or pathway that their identifiers have in BiGG, VMH, KEGG or MetaCyc, so a group may be only a fragment of its pathway.

1. 3-hydroxyacyl-[acyl-carrier-protein] dehydratase (n-C8:0), EC 2.3.1.-, 2.3.1.85, 2.3.1.86, 4.2.1.58, 4.2.1.59, 4.2.1.61
   (R)-3-Hydroxyoctanoyl-[acyl-carrier protein] → H2O + Trans-Oct-2-enoyl-[acyl-carrier protein]  (cytosol)
   Genes: k141_68_5

2. Enoyl-[acyl-carrier-protein] reductase (NADH) (n-C8:0), EC 2.3.1.-
   H+ + Nicotinamide adenine dinucleotide - reduced + Trans-Oct-2-enoyl-[acyl-carrier protein] → Nicotinamide adenine dinucleotide + Octanoyl-ACP (n-C8:0ACP)  (cytosol)
   Genes: k141_68_10

3. Fatty-acyl-ACP hydrolase, EC 3.1.2.21
   H2O + Octanoyl-ACP (n-C8:0ACP) → Acyl carrier protein + H+ + Octanoate (n-C8:0)  (cytosol)

4. Acyl-[acyl-carrier-protein] synthetase  (n-C14:1), EC 6.2.1.20
   Acyl carrier protein + ATP + Tetradecenoate (n-C14:1) → AMP + Diphosphate + Cis-tetradec-7-enoyl-[acyl-carrier protein] (n-C14:1)  (cytosol)
   Genes: k141_68_2

5. Fatty-acyl-ACP hydrolase, EC 3.1.2.14
   H2O + Cis-tetradec-7-enoyl-[acyl-carrier protein] (n-C14:1) → Acyl carrier protein + H+ + Tetradecenoate (n-C14:1)  (cytosol)

6. Acyl-[acyl-carrier-protein] synthetase  (n-C16:1)
   Acyl carrier protein + ATP + Hexadecenoate (n-C16:1) → AMP + Cis-hexadec-9-enoyl-[acyl-carrier protein] (n-C16:1) + Diphosphate  (cytosol)
   Genes: k141_68_2

7. Acyl-[acyl-carrier-protein] synthetase  (n-C12:0), EC 6.2.1.
   Acyl carrier protein + ATP + Dodecanoate (n-C12:0) → AMP + Dodecanoyl-ACP (n-C12:0ACP) + Diphosphate  (cytosol)
   Genes: k141_68_2

8. Acyl-[acyl-carrier-protein] synthetase  (n-C8:0), EC 6.2.1.
   Acyl carrier protein + ATP + Octanoate (n-C8:0) → AMP + Octanoyl-ACP (n-C8:0ACP) + Diphosphate  (cytosol)
   Genes: k141_68_2

9. D-alanine-D-alanine ligase (reversible), EC 6.3.2.4
   2 D-Alanine + ATP ⇌ ADP + D-Alanyl-D-alanine + H+ + Phosphate  (cytosol)
   Genes: k141_47_112 or k141_70_60

10. UDP-N-acetylmuramoyl-L-alanyl-D-glutamyl-meso-2,6-diaminopimeloyl-D-alanyl-D-alanine synthetase, EC 6.3.2.10
   D-Alanyl-D-alanine + ATP + UDP-N-acetylmuramoyl-L-alanyl-D-gamma-glutamyl-meso-2,6-diaminopimelate → ADP + H+ + Phosphate + UDP-N-acetylmuramoyl-L-alanyl-D-glutamyl-meso-2,6-diaminopimeloyl-D-alanyl-D-alanine  (cytosol)
   Genes: k141_47_113 or k141_70_61

11. Phospho-N-acetylmuramoyl-pentapeptide-transferase (meso-2,6-diaminopimelate), EC 2.7.8.13
   Undecaprenyl phosphate + UDP-N-acetylmuramoyl-L-alanyl-D-glutamyl-meso-2,6-diaminopimeloyl-D-alanyl-D-alanine → Undecaprenyl-diphospho-N-acetylmuramoyl-L-alanyl-D-glutamyl-meso-2,6-diaminopimeloyl-D-alanyl-D-alanine + UMP  (cytosol)
   Genes: k141_12_109

12. UDP-N-acetylglucosamine-N-acetylmuramyl-(pentapeptide)pyrophosphoryl-undecaprenol N-acetylglucosamine transferase, EC 2.4.1.227
   UDP-N-acetyl-D-glucosamine + Undecaprenyl-diphospho-N-acetylmuramoyl-L-alanyl-D-glutamyl-meso-2,6-diaminopimeloyl-D-alanyl-D-alanine → H+ + Undecaprenyl-diphospho-N-acetylmuramoyl-(N-acetylglucosamine)-L-ala-D-glu-meso-2,6-diaminopimeloyl-D-ala-D-ala + UDP  (cytosol)
   Genes: k141_47_28

13. Fatty-acid-CoA ligase (dodecanoate transport via vectoral Co-A coupling)
   ATP [cytosol] + Coenzyme A [cytosol] + Dodecanoate (n-C12:0) [periplasm] + H+ [periplasm] → AMP [cytosol] + Dodecanoyl-CoA (n-C12:0CoA) [cytosol] + H+ [cytosol] + Diphosphate [cytosol]
   Genes: k141_23_22

14. Fatty-acid-CoA ligase (tetradecanoate transport via vectoral Co-A coupling)
   ATP [cytosol] + Coenzyme A [cytosol] + H+ [periplasm] + Tetradecanoate (n-C14:0) [periplasm] → AMP [cytosol] + H+ [cytosol] + Diphosphate [cytosol] + Tetradecanoyl-CoA (n-C14:0CoA) [cytosol]
   Genes: k141_23_22

15. Fatty-acid-CoA ligase (tetradecenoate transport via vectoral Co-A coupling)
   ATP [cytosol] + Coenzyme A [cytosol] + H+ [periplasm] + Tetradecenoate (n-C14:1) [periplasm] → AMP [cytosol] + H+ [cytosol] + Diphosphate [cytosol] + Tetradecenoyl-CoA (n-C14:1CoA) [cytosol]
   Genes: k141_23_22

16. Fatty-acid-CoA ligase (hexadecanoate transport via vectoral Co-A coupling)
   ATP [cytosol] + Coenzyme A [cytosol] + H+ [periplasm] + Hexadecanoate (n-C16:0) [periplasm] → AMP [cytosol] + H+ [cytosol] + Palmitoyl-CoA (n-C16:0CoA) [cytosol] + Diphosphate [cytosol]
   Genes: k141_23_22

17. Fatty-acid-CoA thioesterase (hexadecanoate), EC 3.1.2.2, 3.1.2.22
   H2O + Palmitoyl-CoA (n-C16:0CoA) → Coenzyme A + H+ + Hexadecanoate (n-C16:0)  (cytosol)

18. Fatty-acid-CoA ligase (hexadecenoate transport via vectoral Co-A coupling)
   ATP [cytosol] + Coenzyme A [cytosol] + H+ [periplasm] + Hexadecenoate (n-C16:1) [periplasm] → AMP [cytosol] + H+ [cytosol] + Hexadecenoyl-CoA (n-C16:1CoA) [cytosol] + Diphosphate [cytosol]
   Genes: k141_23_22

19. Fatty-acid-CoA thioesterase (hexadecenoate)
   H2O + Hexadecenoyl-CoA (n-C16:1CoA) → Coenzyme A + H+ + Hexadecenoate (n-C16:1)  (cytosol)

20. Fatty-acid-CoA ligase (octadecanoate transport via vectoral Co-A coupling)
   ATP [cytosol] + Coenzyme A [cytosol] + H+ [periplasm] + Octadecanoate (n-C18:0) [periplasm] → AMP [cytosol] + H+ [cytosol] + Diphosphate [cytosol] + Stearoyl-CoA (n-C18:0CoA) [cytosol]
   Genes: k141_23_22

21. Fatty-acid-CoA ligase (octadecenoate transport via vectoral Co-A coupling)
   ATP [cytosol] + Coenzyme A [cytosol] + H+ [periplasm] + Octadecenoate (n-C18:1) [periplasm] → AMP [cytosol] + H+ [cytosol] + Octadecenoyl-CoA (n-C18:1CoA) [cytosol] + Diphosphate [cytosol]
   Genes: k141_23_22

22. Glucosamine-1-phosphate N-acetyltransferase, EC 2.3.1.157, 2.3.1.4
   Acetyl-CoA + D-Glucosamine 1-phosphate → N-Acetyl-D-glucosamine 1-phosphate + Coenzyme A + H+  (cytosol)
   Genes: k141_80_170

23. UDP-N-acetylglucosamine diphosphorylase, EC 2.7.7.23
   N-Acetyl-D-glucosamine 1-phosphate + H+ + UTP → Diphosphate + UDP-N-acetyl-D-glucosamine  (cytosol)
   Genes: k141_80_170

24. UDP-N-acetylglucosamine 1-carboxyvinyltransferase, EC 2.5.1.7
   Phosphoenolpyruvate + UDP-N-acetyl-D-glucosamine → Phosphate + UDP-N-acetyl-3-O-(1-carboxyvinyl)-D-glucosamine  (cytosol)
   Genes: k141_6_18

25. UDP-N-acetylenolpyruvoylglucosamine reductase, EC 1.3.1.98
   H+ + Nicotinamide adenine dinucleotide phosphate - reduced + UDP-N-acetyl-3-O-(1-carboxyvinyl)-D-glucosamine → Nicotinamide adenine dinucleotide phosphate + UDP-N-acetylmuramate  (cytosol)
   Genes: k141_47_27

26. UDP-N-acetylmuramoyl-L-alanine synthetase, EC 6.3.2.8
   L-Alanine + ATP + UDP-N-acetylmuramate → ADP + H+ + Phosphate + UDP-N-acetylmuramoyl-L-alanine  (cytosol)
   Genes: k141_72_47

27. UDP-N-acetylmuramoyl-L-alanyl-D-glutamate synthetase, EC 6.3.2.9
   ATP + D-Glutamate + UDP-N-acetylmuramoyl-L-alanine → ADP + H+ + Phosphate + UDP-N-acetylmuramoyl-L-alanyl-D-glutamate  (cytosol)
   Genes: k141_12_110

28. UDP-N-acetylmuramoyl-L-alanyl-D-glutamyl-meso-2,6-diaminopimelate synthetase, EC 6.3.2.13
   Meso-2,6-Diaminoheptanedioate + ATP + UDP-N-acetylmuramoyl-L-alanyl-D-glutamate → ADP + H+ + Phosphate + UDP-N-acetylmuramoyl-L-alanyl-D-gamma-glutamyl-meso-2,6-diaminopimelate  (cytosol)
   Genes: k141_12_108 or k141_72_181

29. UTP-glucose-1-phosphate uridylyltransferase (irreversible), EC 2.7.7.64, 2.7.7.9
   D-Glucose 1-phosphate + H+ + UTP → Diphosphate + UDPglucose  (cytosol)
   Genes: k141_17_16 or k141_37_89

30. Glutamine-fructose-6-phosphate transaminase, EC 2.6.1.16
   D-Fructose 6-phosphate + L-Glutamine → D-Glucosamine 6-phosphate + L-Glutamate  (cytosol)
   Genes: k141_34_38 or k141_58_82

31. Phosphoglucosamine mutase, EC 5.4.2.10
   D-Glucosamine 1-phosphate ⇌ D-Glucosamine 6-phosphate  (cytosol)
   Genes: k141_70_70

32. Glutamate racemase, EC 5.1.1.3
   D-Glutamate ⇌ L-Glutamate  (cytosol)
   Genes: k141_52_6

33. Undecaprenyl-diphosphatase
   H2O + Undecaprenyl diphosphate → H+ + Phosphate + Undecaprenyl phosphate  (cytosol)
   Genes: k141_12_111

34. Undecaprenyl-diphosphatase (periplasm)
   H2O + Undecaprenyl diphosphate → H+ + Phosphate + Undecaprenyl phosphate  (extracellular space)
   Genes: k141_12_111

35. GDP-mannose phyrophosphatase, EC 3.6.1.-, 3.6.1.21
   GDP-D-mannose + H2O → GMP + 2 H+ + D-Mannose 1-phosphate  (cytosol)
   Genes: k141_72_199

36. Mannose-1-phosphate guanylyltransferase (GDP), EC 2.7.7.22
   GDP + H+ + D-Mannose 1-phosphate → GDP-D-mannose + Phosphate  (cytosol)
   Genes: k141_34_47 or k141_37_89

Genes: k141_68_5, k141_68_2, k141_47_112, k141_70_60, k141_68_10, k141_23_22, k141_80_170, k141_17_16, k141_37_89, k141_72_199, k141_34_38, k141_58_82, k141_52_6, k141_34_47, k141_12_109, k141_70_70, k141_12_108, k141_72_181, k141_6_18, k141_47_28, k141_12_110, k141_72_47, k141_47_27, k141_12_111, k141_47_113, k141_70_61

Subsystem: Cell Envelope Biosynthesis